AGORA2 Mobiluncus mulieris FB024 16: Respiration
Organism: Mobiluncus mulieris FB024 16
8 reactions and 26 genes.
Reactions are grouped by the subsystem they have in other AGORA2 strains.

1. ATP synthase (four protons for one ATP), EC 3.6.3.14
   ADP [cytoplasm] + 4 proton [extracellular] + hydrogenphosphate [cytoplasm] → ATP [cytoplasm] + Water [cytoplasm] + 3 proton [cytoplasm]
   Genes: unknown gene and HMPREF9278_RS07610 and HMPREF9278_RS07625 and unknown genes and HMPREF9278_RS07615 and unknown gene and HMPREF9278_RS07605 and HMPREF9278_RS07620

2. cytochrome oxidase bd (ubiquinol-8: 2 protons), EC 1.10.3.14
   2 proton [cytoplasm] + 0.5 O2 [cytoplasm] + Ubiquinol-8 [cytoplasm] → Water [cytoplasm] + 2 proton [extracellular] + Ubiquinone-8 [cytoplasm]
   Genes: (HMPREF9278_RS05435 and HMPREF9278_RS05430) or unknown genes and HMPREF9278_RS09610 and unknown genes and HMPREF9278_RS05425 and unknown genes and HMPREF9278_RS05420)

3. frdo, EC 1.18.1.2
   Reduced ferredoxin + Nicotinamide adenine dinucleotide phosphate → Oxidized ferredoxin + proton + Nicotinamide adenine dinucleotide phosphate - reduced  (cytoplasm)

4. hydrogenase (ubiquinone-8: 2 protons), EC 1.12.99.6
   Hydrogen [cytoplasm] + 2 proton [cytoplasm] + Ubiquinone-8 [cytoplasm] → 2 proton [extracellular] + Ubiquinol-8 [cytoplasm]
   Genes: (HMPREF9278_RS03450 and unknown genes and HMPREF9278_RS05435 and unknown gene and HMPREF9278_RS03445 and unknown genes

5. Hydrogenase (Demethylmenaquinone-8: 2 protons), EC 1.12.99.6
   2-Demethylmenaquinone 8 + Hydrogen → 2-Demethylmenaquinol 8  (cytoplasm)
   Genes: unknown gene and HMPREF9278_RS03450

6. NADH dehydrogenase (ubiquinone-8 & 3.5 protons), EC 1.6.5.3
   4.5 proton [cytoplasm] + Nicotinamide adenine dinucleotide - reduced [cytoplasm] + Ubiquinone-8 [cytoplasm] → 3.5 proton [extracellular] + Nicotinamide adenine dinucleotide [cytoplasm] + Ubiquinol-8 [cytoplasm]
   Genes: HMPREF9278_RS07930 and HMPREF9278_RS07965 and HMPREF9278_RS07960 and HMPREF9278_RS07985 and HMPREF9278_RS07975 and HMPREF9278_RS07990 and HMPREF9278_RS07955 and HMPREF9278_RS07940 and HMPREF9278_RS07935 and HMPREF9278_RS07980 and HMPREF9278_RS07925 and HMPREF9278_RS07950 and HMPREF9278_RS07945 and HMPREF9278_RS07970

7. cytochrome oxidase bd (menaquinol-8: 2 protons), EC 1.10.3.12
   2 proton [cytoplasm] + Menaquinol 8 [cytoplasm] + 0.5 O2 [cytoplasm] → Water [cytoplasm] + 2 proton [extracellular] + Menaquinone 8 [cytoplasm]
   Genes: HMPREF9278_RS05435 or HMPREF9278_RS05430 or HMPREF9278_RS09610

8. Hydrogenase (menaquinone8: 2 protons), EC 1.12.99.6
   Hydrogen [cytoplasm] + 2 proton [cytoplasm] + Menaquinone 8 [cytoplasm] → 2 proton [extracellular] + Menaquinol 8 [cytoplasm]
   Genes: unknown gene and HMPREF9278_RS03450